One subsystem of Path2Models BMID000000140834, a genome-scale metabolic model of Synechococcus sp. (strain ATCC 27264 / PCC 7002 / PR-6): 1 reaction and 4 genes.
The model assigns no subsystems; reactions are grouped by the KEGG pathway of their KEGG reaction, so a group may be only a fragment of its pathway. Arrows are two-way because the pipeline did not curate directions.

reaction | equation | compartment | EC | gene rule | PMID
Acetyl-CoA:carbon-dioxide ligase (ADP-forming) | H(+) + malonyl-CoA(5-) + ADP + phosphate ⇌ acetyl-CoA(4-) + ATP + bicarbonate | intracellular | 6.4.1.2 | SYNPCC7002_A0052 or SYNPCC7002_A0058 or SYNPCC7002_A2127 or SYNPCC7002_A2443 | -

Genes: SYNPCC7002_A0052, SYNPCC7002_A0058, SYNPCC7002_A2127, SYNPCC7002_A2443

Subsystem: Aflatoxin biosynthesis